L-lysine biosynthesis III in Blautia obeum ATCC 29174
Subsystem of Generated by homology with MetaCyc database (JunGeng/Microbiota-D3), a genome-scale metabolic model of Blautia obeum ATCC 29174. It holds 6 reactions and 8 genes.

- L-aspartate 4-semialdehyde + pyruvate → (2S,4S)-4-hydroxy-2,3,4,5-tetrahydrodipicolinate + H+ + H2O in the system. 4-hydroxy-tetrahydrodipicolinate synthase (EC 4.3.3.7), encoded by NQ503_RS01260 or dapA or dapA. PMID 20503968.
- (2S,4S)-4-hydroxy-2,3,4,5-tetrahydrodipicolinate + NADH-P-OR-NOP + H+ → (S)-2,3,4,5-tetrahydrodipicolinate + NAD(P)+ + H2O in the system. 4-hydroxy-tetrahydrodipicolinate reductase (EC 1.17.1.8), encoded by dapB. PMID 4378965.
- meso-diaminopimelate + NADP+ + H2O ⇌ ammonium + L-alpha-amino-epsilon-keto-pimelate + NADPH + H+ in the system. meso-diaminopimelate D-dehydrogenase;meso-diaminopimelate dehydrogenase (EC 1.4.1.16), encoded by NQ503_RS13760.
- meso-diaminopimelate + H+ → CO2 + L-lysine in the system. diaminopimelate decarboxylase (EC 4.1.1.20), encoded by NQ503_RS10325.
- ATP + L-aspartate → ADP + L-aspartyl-4-phosphate in the system. aspartate kinase;aspartokinase (EC 2.7.2.4), encoded by NQ503_RS06290 or NQ503_RS15040.
- L-aspartate 4-semialdehyde + NADP+ + phosphate ⇌ L-aspartyl-4-phosphate + NADPH + H+ in the system. aspartate semialdehyde dehydrogenase;aspartate-beta-semialdehyde dehydrogenase;aspartate-semialdehyde dehydrogenase (EC 1.2.1.11), encoded by asd.

Genes: NQ503_RS01260, dapA, NQ503_RS13760, NQ503_RS10325, dapB, NQ503_RS06290, NQ503_RS15040, asd